Tryptophan metabolism in an organism or community that the file does not name
Subsystem of Faecalibacterium_SEED_model (itsamit/Type-2-diabetes), a genome-scale metabolic model of an organism or community that the file does not name. It holds 5 reactions and 1 gene.
The model file names no subsystems; reactions are grouped by the subsystem or pathway that their identifiers have in BiGG, VMH, KEGG or MetaCyc, so a group may be only a fragment of its pathway.

1. rxn03366, EC 1.2.1.-
   H2O + NADP + 5-(2'-Formylethyl)-4,6-dihydroxypicolinate ⇌ NADPH + 2 H+ + 5-(2'-Carboxyethyl)-4,6-dihydroxypicolinate  (cytosol_0)
   Genes: fig|6666666.1102738.peg.217

2. rxn03365, EC 1.2.1.-
   H2O + NAD + 5-(2'-Formylethyl)-4,6-dihydroxypicolinate ⇌ NADH + 2 H+ + 5-(2'-Carboxyethyl)-4,6-dihydroxypicolinate  (cytosol_0)
   Genes: fig|6666666.1102738.peg.217

3. L-Kynurenine hydrolase, EC 3.7.1.3
   H+ + L-Alanine + Anthranilate → H2O + L-Kynurenine  (cytosol_0)
   Genes: unknown gene

4. N-Formyl-L-kynurenine amidohydrolase, EC 3.5.1.9
   H+ + Formate + L-Kynurenine → N-Formylkynurenine + H2O  (cytosol_0)
   Genes: unknown gene

5. L-tryptophan:oxygen 2,3-oxidoreductase (decyclizing), EC 1.13.11.11, 1.13.11.52
   N-Formylkynurenine → L-Tryptophan + O2  (cytosol_0)
   Genes: unknown gene